Glycerophospholipid metabolism in Coprococcus nov ERR1203948 (part 1 of 2)
Subsystem of AGORA2 Coprococcus nov ERR1203948, a genome-scale metabolic model of Coprococcus nov ERR1203948, version 2.01. It holds 178 reactions and 22 genes.

1. 14-methyl-hexa-decanoyl-ACP[acyl-carrier-protein] transferase (AIHPDCOATA), EC 2.3.1.180
   14-methyl-hexa-decanoyl-ACP + CoA ⇌ acyl carrier protein + fa12coa,Anteiso-C17:0 CoA Anteisoheptadecanoyl-CoA  (cytosol)
   Genes: ERR1203948.contigs.RAST.CDS.398
   MetaNetX MNXR53361

2. 2-methylbutanoyl-CoA[acyl-carrier-protein] transferase (2MBCOATA), EC 2.3.1.180
   2-methylbutanoyl-CoA(4-) + acyl carrier protein ⇌ 2-methylbutanoyl-ACP,2-methylbutyryl-ACP + CoA  (cytosol)
   Genes: ERR1203948.contigs.RAST.CDS.398
   MetaNetX MNXR53357

3. 12-methyl-tetra-decanoyl-ACP[acyl-carrier-protein] transferase (AIPDCOATA), EC 2.3.1.180
   12-methyl-tetra-decanoyl-ACP + CoA ⇌ acyl carrier protein + fa4coa,Anteiso-C15:0 CoA Anteisopentadecanoyl-CoA  (cytosol)
   Genes: ERR1203948.contigs.RAST.CDS.398
   MetaNetX MNXR53360

4. 2-methylpropionyl-CoA[acyl-carrier-protein] transferase (IBCOATA), EC 2.3.1.180
   acyl carrier protein + isobutyryl-CoA(4-) ⇌ 2-methylpropionyl-ACP,isobutyryl-ACP + CoA  (cytosol)
   Genes: ERR1203948.contigs.RAST.CDS.398
   MetaNetX MNXR53359

5. 14-methyl-pentadecanoyl-ACP[acyl-carrier-protein] transferase (IHDCOATA), EC 2.3.1.180
   14-methyl-pentadecanoyl-ACP + CoA ⇌ acyl carrier protein + fa6coa,Iso-C16:0 CoA Isohexadecanoyl-CoA  (cytosol)
   Genes: ERR1203948.contigs.RAST.CDS.398
   MetaNetX MNXR53365

6. 15-methyl-hexa-decanoyl-ACP[acyl-carrier-protein] transferase (IHPDCOATA), EC 2.3.1.180
   15-methyl-hexa-decanoyl-ACP + CoA ⇌ acyl carrier protein + fa11coa, Iso-C17:0 CoA Isoheptadecanoyl-CoA  (cytosol)
   Genes: ERR1203948.contigs.RAST.CDS.398
   MetaNetX MNXR53363

7. 13-methyl-tetra-decanoyl-ACP[acyl-carrier-protein] transferase (IPDCOATA), EC 2.3.1.180
   13-methyl-tetra-decanoyl-ACP + CoA ⇌ acyl carrier protein + fa3coa,Iso-C15:0 CoA Isopentadecanoyl-CoA  (cytosol)
   Genes: ERR1203948.contigs.RAST.CDS.398
   MetaNetX MNXR53362

8. 12-methyl-tridecanoyl-ACP[acyl-carrier-protein] transferase (ITDCOATA), EC 2.3.1.180
   12-methyl-tridecanoyl-ACP + CoA ⇌ acyl carrier protein + fa1coa,Iso-C14:0 CoA Isotetradecanoyl-CoA  (cytosol)
   Genes: ERR1203948.contigs.RAST.CDS.398
   MetaNetX MNXR53364

9. 3-methylbutanoyl-CoA[acyl-carrier-protein] transferase (IVCOATA), EC 2.3.1.180
   acyl carrier protein + Isovaleryl-CoA ⇌ 3-methylbutanoyl-ACP,isovaleryl-ACP + CoA  (cytosol)
   Genes: ERR1203948.contigs.RAST.CDS.398
   MetaNetX MNXR53358

10. hexadecanoyl-ACP[acyl-carrier-protein] transferase (PMTCOATA), EC 2.3.1.180
   CoA + Palmitoyl-ACP (n-C16:0ACP) ⇌ acyl carrier protein + Palmitoyl-CoA (n-C16:0CoA)  (cytosol)
   Genes: ERR1203948.contigs.RAST.CDS.398
   MetaNetX MNXR78083

11. stearyl-ACP[acyl-carrier-protein] transferase (STCOATA), EC 2.3.1.180
   CoA + Octadecanoyl-ACP (n-C18:0ACP) ⇌ acyl carrier protein + Stearoyl-CoA (n-C18:0CoA)  (cytosol)
   Genes: ERR1203948.contigs.RAST.CDS.398
   MetaNetX MNXR53368

12. tetradecanoyl-ACP[acyl-carrier-protein] transferase (TDCOATA), EC 2.3.1.180
   CoA + Myristoyl-ACP (n-C14:0ACP) ⇌ acyl carrier protein + Tetradecanoyl-CoA (n-C14:0CoA)  (cytosol)
   Genes: ERR1203948.contigs.RAST.CDS.398
   MetaNetX MNXR53366

13. myristoyl-1-acylglycerol-3-phosphate O-acyltransferase (ACOAAGPAT140), EC 2.3.1.51
   1-tetradecanoyl-sn-glycerol 3-phosphate + Tetradecanoyl-CoA (n-C14:0CoA) → CoA + 1,2-ditetradecanoyl-sn-glycerol 3-phosphate  (cytosol)
   Genes: ERR1203948.contigs.RAST.CDS.130 or ERR1203948.contigs.RAST.CDS.950
   MetaNetX MNXR94333

14. CDP-diacylglycerol synthetase (n-C14:0) (DASYN140), EC 2.7.7.41
   CTP + H+ + 1,2-ditetradecanoyl-sn-glycerol 3-phosphate → CDP-1,2-ditetradecanoylglycerol + Diphosphate  (cytosol)
   Genes: ERR1203948.contigs.RAST.CDS.2202
   MetaNetX MNXR82152

15. Phosphatidylglycerol synthase (n-C14:0) (PGSA140), EC 2.7.8.5
   CDP-1,2-ditetradecanoylglycerol + Glycerol 3-phosphate → CMP + H+ + Phosphatidylglycerophosphate (ditetradecanoyl, n-C14:0)  (cytosol)
   Genes: ERR1203948.contigs.RAST.CDS.728 or ERR1203948.contigs.RAST.CDS.422 or ERR1203948.contigs.RAST.CDS.1923
   MetaNetX MNXR69693

16. phosphatidylglycerol phosphate phosphatase (n-C14:0) (PGPP140), EC 3.1.3.27
   H2O + Phosphatidylglycerophosphate (ditetradecanoyl, n-C14:0) → Phosphatidylglycerol (ditetradecanoyl, n-C14:0) + phosphate  (cytosol)
   Genes: ERR1203948.contigs.RAST.CDS.1101
   MetaNetX MNXR94243

17. myristoyl-cardiolipin synthase (CLPNS140), EC 2.7.8.-
   2 Phosphatidylglycerol (ditetradecanoyl, n-C14:0) ⇌ cardiolipin (tetratetradecanoyl, n-C14:0) + Glycerol  (cytosol)
   Genes: ERR1203948.contigs.RAST.CDS.423 or ERR1203948.contigs.RAST.CDS.2669 or ERR1203948.contigs.RAST.CDS.2
   MetaNetX MNXR94338

18. palmitoyl-cardiolipin synthase (CLPNS160), EC 2.7.8.-
   2 Phosphatidylglycerol (dihexadecanoyl, n-C16:0) ⇌ cardiolipin (tetrahexadecanoyl, n-C16:0) + Glycerol  (cytosol)
   Genes: ERR1203948.contigs.RAST.CDS.423 or ERR1203948.contigs.RAST.CDS.2669 or ERR1203948.contigs.RAST.CDS.2
   MetaNetX MNXR80553

19. stearoyl-cardiolipin synthase (CLPNS180), EC 2.7.8.-
   2 Phosphatidylglycerol (dioctadecanoyl, n-C18:0) ⇌ cardiolipin (tetraoctadecanoyl, n-C18:0) + Glycerol  (cytosol)
   Genes: ERR1203948.contigs.RAST.CDS.423 or ERR1203948.contigs.RAST.CDS.2 or ERR1203948.contigs.RAST.CDS.2669
   MetaNetX MNXR80555

20. anteisopentadecanoyl-cardiolipin synthase (CLPNSAI15), EC 2.7.8.-
   2 Phosphatidylglycerol (12-methyl-tetradecanoyl, anteiso-C15) ⇌ cardiolipin (12-methyl-tetradecanoyl, anteiso-C15) + Glycerol  (cytosol)
   Genes: ERR1203948.contigs.RAST.CDS.2669 or ERR1203948.contigs.RAST.CDS.2 or ERR1203948.contigs.RAST.CDS.423
   MetaNetX MNXR80560

21. anteisoheptadecanoyl-cardiolipin synthase (CLPNSAI17), EC 2.7.8.-
   2 Phosphatidylglycerol (14-methyl-hexadecanoyl, anteiso-C17) ⇌ cardiolipin (14-methyl-hexadecanoyl, anteiso-C17) + Glycerol  (cytosol)
   Genes: ERR1203948.contigs.RAST.CDS.423 or ERR1203948.contigs.RAST.CDS.2 or ERR1203948.contigs.RAST.CDS.2669
   MetaNetX MNXR80557

22. isotetradecanoyl-cardiolipin synthase (CLPNSI14), EC 2.7.8.-
   2 Phosphatidylglycerol (12-methyltridecanoyl, iso-C14) ⇌ cardiolipin (12-methyl-tridecanoyl, iso-C14) + Glycerol  (cytosol)
   Genes: ERR1203948.contigs.RAST.CDS.2669 or ERR1203948.contigs.RAST.CDS.2 or ERR1203948.contigs.RAST.CDS.423
   MetaNetX MNXR80558

23. isopentadecanoyl-cardiolipin synthase (CLPNSI15), EC 2.7.8.-
   2 Phosphatidylglycerol (13-methyltetradecanoyl, iso-C15) ⇌ cardiolipin (13-methyl-tetradecanoyl, iso-C15) + Glycerol  (cytosol)
   Genes: ERR1203948.contigs.RAST.CDS.2 or ERR1203948.contigs.RAST.CDS.2669 or ERR1203948.contigs.RAST.CDS.423
   MetaNetX MNXR80559

24. isohexadecanoyl-cardiolipin synthase (CLPNSI16), EC 2.7.8.-
   2 Phosphatidylglycerol (14-methylpentadecanoyl, iso-C16) ⇌ cardiolipin (14-methyl-pentadecanoyl, iso-C16) + Glycerol  (cytosol)
   Genes: ERR1203948.contigs.RAST.CDS.423 or ERR1203948.contigs.RAST.CDS.2669 or ERR1203948.contigs.RAST.CDS.2
   MetaNetX MNXR80561

25. isoheptadecanoyl-cardiolipin synthase (CLPNSI17), EC 2.7.8.-
   2 Phosphatidylglycerol (15-methyl-hexadecanoyl, iso-C17) ⇌ cardiolipin (15-methyl-hexadecanoyl, iso-C17) + Glycerol  (cytosol)
   Genes: ERR1203948.contigs.RAST.CDS.2669 or ERR1203948.contigs.RAST.CDS.2 or ERR1203948.contigs.RAST.CDS.423
   MetaNetX MNXR80556

26. Glycerol dehydrogenase (GLYCDx), EC 1.1.1.6
   Glycerol + NAD+ → glycerone + H+ + NADH  (cytosol)
   Genes: ERR1203948.contigs.RAST.CDS.660
   MetaNetX MNXR69172

27. Glycerol Kinase (GLYK), EC 2.7.1.30
   ATP + Glycerol → ADP + Glycerol 3-phosphate + H+  (cytosol)
   Genes: ERR1203948.contigs.RAST.CDS.2446
   Rhea 21647; KEGG R00847; MetaNetX MNXR100348

28. glycerol-3-phosphate acyltransferase (C12:0) (G3PAT120), EC 2.3.1.15
   Dodecanoyl-ACP (n-C12:0ACP) + Glycerol 3-phosphate → 1-acyl-sn-glycerol 3-phosphate(2-) + acyl carrier protein  (cytosol)
   Genes: ERR1203948.contigs.RAST.CDS.779 and ERR1203948.contigs.RAST.CDS.2050
   MetaNetX MNXR55513

29. 1-tetradecanoyl-sn-glycerol 3-phosphate O-acyltransferase (n-C12:0) (AGPAT120), EC 2.3.1.51
   1-acyl-sn-glycerol 3-phosphate(2-) + Dodecanoyl-ACP (n-C12:0ACP) → acyl carrier protein + 1,2-didodecanoyl-sn-glycerol 3-phosphate  (cytosol)
   Genes: ERR1203948.contigs.RAST.CDS.130 or ERR1203948.contigs.RAST.CDS.950
   MetaNetX MNXR68311

30. CDP-diacylglycerol synthetase (n-C12:0) (DASYN120), EC 2.7.7.41
   CTP + H+ + 1,2-didodecanoyl-sn-glycerol 3-phosphate → CDP-1,2-didodecanoylglycerol + Diphosphate  (cytosol)
   Genes: ERR1203948.contigs.RAST.CDS.2202
   MetaNetX MNXR68647

31. Phosphatidylglycerol synthase (n-C12:0) (PGSA120), EC 2.7.8.5
   CDP-1,2-didodecanoylglycerol + Glycerol 3-phosphate → CMP + H+ + Phosphatidylglycerophosphate (didodecanoyl, n-C12:0)  (cytosol)
   Genes: ERR1203948.contigs.RAST.CDS.728 or ERR1203948.contigs.RAST.CDS.1923 or ERR1203948.contigs.RAST.CDS.422
   MetaNetX MNXR69692

32. phosphatidylglycerol phosphate phosphatase (n-C14:0) (PGPP120), EC 3.1.3.27
   H2O + Phosphatidylglycerophosphate (didodecanoyl, n-C12:0) → Phosphatidylglycerol (didodecanoyl, n-C12:0) + phosphate  (cytosol)
   Genes: ERR1203948.contigs.RAST.CDS.1101
   MetaNetX MNXR69680

33. Phosphatidylserine syntase (n-C12:0) (PSSA120), EC 2.7.8.8
   CDP-1,2-didodecanoylglycerol + L-serine → CMP + H+ + phosphatidylserine (didodecanoyl, n-C12:0)  (cytosol)
   Genes: ERR1203948.contigs.RAST.CDS.1445
   MetaNetX MNXR69812

34. Phosphatidylserine decarboxylase (n-C12:0) (PSD120), EC 4.1.1.65
   H+ + phosphatidylserine (didodecanoyl, n-C12:0) → CO2 + phosphatidylethanolamine (didodecanoyl, n-C12:0)  (cytosol)
   Genes: ERR1203948.contigs.RAST.CDS.1444
   MetaNetX MNXR84034

35. Lysophospholipase L1 (2-acylglycerophosphotidate, n-C12:0) (LPLIPAL1A120), EC 3.1.1.5
   1-acyl-sn-glycerol 3-phosphate(2-) + H2O → laurate + Glycerol 3-phosphate + H+  (cytosol)
   Genes: ERR1203948.contigs.RAST.CDS.850
   MetaNetX MNXR3269

36. glycerol-3-phosphate acyltransferase (C14:0) (G3PAT140), EC 2.3.1.15
   Glycerol 3-phosphate + Myristoyl-ACP (n-C14:0ACP) → 1-tetradecanoyl-sn-glycerol 3-phosphate + acyl carrier protein  (cytosol)
   Genes: ERR1203948.contigs.RAST.CDS.2050 and ERR1203948.contigs.RAST.CDS.779
   MetaNetX MNXR69065

37. 1-tetradecanoyl-sn-glycerol 3-phosphate O-acyltransferase (n-C14:0) (AGPAT140), EC 2.3.1.51
   1-tetradecanoyl-sn-glycerol 3-phosphate + Myristoyl-ACP (n-C14:0ACP) → acyl carrier protein + 1,2-ditetradecanoyl-sn-glycerol 3-phosphate  (cytosol)
   Genes: ERR1203948.contigs.RAST.CDS.130 or ERR1203948.contigs.RAST.CDS.950
   MetaNetX MNXR81582

38. Lysophospholipase L1 (2-acylglycerophosphotidate, n-C14:0) (LPLIPAL1A140), EC 3.1.1.5
   1-tetradecanoyl-sn-glycerol 3-phosphate + H2O → Glycerol 3-phosphate + H+ + tetradecanoate (n-C14:0)  (cytosol)
   Genes: ERR1203948.contigs.RAST.CDS.850
   MetaNetX MNXR3270

39. glycerol-3-phosphate acyltransferase (C14:1) (G3PAT141), EC 2.3.1.15
   Glycerol 3-phosphate + cis-tetradec-7-enoyl-[acyl-carrier protein] (n-C14:1) → 1-tetradec-7-enoyl-sn-glycerol 3-phosphate + acyl carrier protein  (cytosol)
   Genes: ERR1203948.contigs.RAST.CDS.779 and ERR1203948.contigs.RAST.CDS.2050
   MetaNetX MNXR69066

40. 1-tetradec-7-enoyl-sn-glycerol 3-phosphate O-acyltransferase (n-C14:1) (AGPAT141), EC 2.3.1.51
   1-tetradec-7-enoyl-sn-glycerol 3-phosphate + cis-tetradec-7-enoyl-[acyl-carrier protein] (n-C14:1) → acyl carrier protein + 1,2-ditetradec-7-enoyl-sn-glycerol 3-phosphate  (cytosol)
   Genes: ERR1203948.contigs.RAST.CDS.950 or ERR1203948.contigs.RAST.CDS.130
   MetaNetX MNXR68313

41. CDP-diacylglycerol synthetase (n-C14:1) (DASYN141), EC 2.7.7.41
   CTP + H+ + 1,2-ditetradec-7-enoyl-sn-glycerol 3-phosphate → CDP-1,2-ditetradec-7-enoylglycerol + Diphosphate  (cytosol)
   Genes: ERR1203948.contigs.RAST.CDS.2202
   MetaNetX MNXR68649

42. Phosphatidylglycerol synthase (n-C14:1) (PGSA141), EC 2.7.8.5
   CDP-1,2-ditetradec-7-enoylglycerol + Glycerol 3-phosphate → CMP + H+ + Phosphatidylglycerophosphate (ditetradec-7-enoyl, n-C14:1)  (cytosol)
   Genes: ERR1203948.contigs.RAST.CDS.422 or ERR1203948.contigs.RAST.CDS.1923 or ERR1203948.contigs.RAST.CDS.728
   MetaNetX MNXR69694

43. phosphatidylglycerol phosphate phosphatase (n-C14:1) (PGPP141), EC 3.1.3.27
   H2O + Phosphatidylglycerophosphate (ditetradec-7-enoyl, n-C14:1) → Phosphatidylglycerol (ditetradec-7-enoyl, n-C14:1) + phosphate  (cytosol)
   Genes: ERR1203948.contigs.RAST.CDS.1101
   MetaNetX MNXR94244

44. Phosphatidylserine syntase (n-C14:1) (PSSA141), EC 2.7.8.8
   CDP-1,2-ditetradec-7-enoylglycerol + L-serine → CMP + H+ + phosphatidylserine (ditetradec-7-enoyl, n-C14:1)  (cytosol)
   Genes: ERR1203948.contigs.RAST.CDS.1445
   MetaNetX MNXR69814

45. Phosphatidylserine decarboxylase (n-C14:1) (PSD141), EC 4.1.1.65
   H+ + phosphatidylserine (ditetradec-7-enoyl, n-C14:1) → CO2 + phosphatidylethanolamine (ditetradec-7-enoyl, n-C14:1)  (cytosol)
   Genes: ERR1203948.contigs.RAST.CDS.1444
   MetaNetX MNXR94266

46. Lysophospholipase L1 (2-acylglycerophosphotidate, n-C14:1) (LPLIPAL1A141), EC 3.1.1.5
   1-tetradec-7-enoyl-sn-glycerol 3-phosphate + H2O → Glycerol 3-phosphate + H+ + tetradecenoate (n-C14:1)  (cytosol)
   Genes: ERR1203948.contigs.RAST.CDS.850
   MetaNetX MNXR69333

47. glycerol-3-phosphate acyltransferase (C16:0) (G3PAT160), EC 2.3.1.15
   Glycerol 3-phosphate + Palmitoyl-ACP (n-C16:0ACP) → 1-hexadecanoyl-sn-glycerol 3-phosphate + acyl carrier protein  (cytosol)
   Genes: ERR1203948.contigs.RAST.CDS.2050 and ERR1203948.contigs.RAST.CDS.779
   MetaNetX MNXR69067

48. palmitoyl-1-acylglycerol-3-phosphate O-acyltransferase (ACOAAGPAT160), EC 2.3.1.51
   1-hexadecanoyl-sn-glycerol 3-phosphate + Palmitoyl-CoA (n-C16:0CoA) → CoA + 1,2-dihexadecanoyl-sn-glycerol 3-phosphate  (cytosol)
   Genes: ERR1203948.contigs.RAST.CDS.950 or ERR1203948.contigs.RAST.CDS.130
   MetaNetX MNXR94332

49. CDP-diacylglycerol synthetase (n-C16:0) (DASYN160), EC 2.7.7.41
   CTP + H+ + 1,2-dihexadecanoyl-sn-glycerol 3-phosphate → CDP-1,2-dihexadecanoylglycerol + Diphosphate  (cytosol)
   Genes: ERR1203948.contigs.RAST.CDS.2202
   MetaNetX MNXR82153

50. Phosphatidylglycerol synthase (n-C16:0) (PGSA160), EC 2.7.8.5
   CDP-1,2-dihexadecanoylglycerol + Glycerol 3-phosphate → CMP + H+ + Phosphatidylglycerophosphate (dihexadecanoyl, n-C16:0)  (cytosol)
   Genes: ERR1203948.contigs.RAST.CDS.422 or ERR1203948.contigs.RAST.CDS.1923 or ERR1203948.contigs.RAST.CDS.728
   MetaNetX MNXR69695

51. phosphatidylglycerol phosphate phosphatase (n-C16:0) (PGPP160), EC 3.1.3.27
   H2O + Phosphatidylglycerophosphate (dihexadecanoyl, n-C16:0) → Phosphatidylglycerol (dihexadecanoyl, n-C16:0) + phosphate  (cytosol)
   Genes: ERR1203948.contigs.RAST.CDS.1101
   MetaNetX MNXR69683

52. Phosphatidylserine syntase (n-C16:0) (PSSA160), EC 2.7.8.8
   CDP-1,2-dihexadecanoylglycerol + L-serine → CMP + H+ + phosphatidylserine (dihexadecanoyl, n-C16:0)  (cytosol)
   Genes: ERR1203948.contigs.RAST.CDS.1445
   MetaNetX MNXR69815

53. Phosphatidylserine decarboxylase (n-C16:0) (PSD160), EC 4.1.1.65
   H+ + phosphatidylserine (dihexadecanoyl, n-C16:0) → CO2 + phosphatidylethanolamine (dihexadecanoyl, n-C16:0)  (cytosol)
   Genes: ERR1203948.contigs.RAST.CDS.1444
   MetaNetX MNXR69804

54. 1-hexadecanoyl-sn-glycerol 3-phosphate O-acyltransferase (n-C16:0) (AGPAT160), EC 2.3.1.51
   1-hexadecanoyl-sn-glycerol 3-phosphate + Palmitoyl-ACP (n-C16:0ACP) → acyl carrier protein + 1,2-dihexadecanoyl-sn-glycerol 3-phosphate  (cytosol)
   Genes: ERR1203948.contigs.RAST.CDS.130 or ERR1203948.contigs.RAST.CDS.950
   MetaNetX MNXR81583

55. Lysophospholipase L1 (2-acylglycerophosphotidate, n-C16:0) (LPLIPAL1A160), EC 3.1.1.5
   1-hexadecanoyl-sn-glycerol 3-phosphate + H2O → Glycerol 3-phosphate + H+ + Hexadecanoate (n-C16:0)  (cytosol)
   Genes: ERR1203948.contigs.RAST.CDS.850
   MetaNetX MNXR69334

56. glycerol-3-phosphate acyltransferase (C16:1) (G3PAT161), EC 2.3.1.15
   Glycerol 3-phosphate + cis-hexadec-9-enoyl-[acyl-carrier protein] (n-C16:1) → 1-hexadec-9-enoyl-sn-glycerol 3-phosphate + acyl carrier protein  (cytosol)
   Genes: ERR1203948.contigs.RAST.CDS.779 and ERR1203948.contigs.RAST.CDS.2050
   MetaNetX MNXR82925

57. 1-hexadec-7-enoyl-sn-glycerol 3-phosphate O-acyltransferase (n-C16:1) (AGPAT161), EC 2.3.1.51
   1-hexadec-9-enoyl-sn-glycerol 3-phosphate + cis-hexadec-9-enoyl-[acyl-carrier protein] (n-C16:1) → acyl carrier protein + 1,2-dihexadec-9-enoyl-sn-glycerol 3-phosphate  (cytosol)
   Genes: ERR1203948.contigs.RAST.CDS.950 or ERR1203948.contigs.RAST.CDS.130
   MetaNetX MNXR81585

58. CDP-diacylglycerol synthetase (n-C16:1) (DASYN161), EC 2.7.7.41
   CTP + H+ + 1,2-dihexadec-9-enoyl-sn-glycerol 3-phosphate → CDP-1,2-dihexadec-9-enoylglycerol + Diphosphate  (cytosol)
   Genes: ERR1203948.contigs.RAST.CDS.2202
   MetaNetX MNXR68652

59. Phosphatidylglycerol synthase (n-C16:1) (PGSA161), EC 2.7.8.5
   CDP-1,2-dihexadec-9-enoylglycerol + Glycerol 3-phosphate → CMP + H+ + Phosphatidylglycerophosphate (dihexadec-9-enoyl, n-C16:1)  (cytosol)
   Genes: ERR1203948.contigs.RAST.CDS.1923 or ERR1203948.contigs.RAST.CDS.422 or ERR1203948.contigs.RAST.CDS.728
   MetaNetX MNXR69697

60. phosphatidylglycerol phosphate phosphatase (n-C16:1) (PGPP161), EC 3.1.3.27
   H2O + Phosphatidylglycerophosphate (dihexadec-9-enoyl, n-C16:1) → Phosphatidylglycerol (dihexadec-9-enoyl, n-C16:1) + phosphate  (cytosol)
   Genes: ERR1203948.contigs.RAST.CDS.1101
   MetaNetX MNXR69685

61. Phosphatidylserine syntase (n-C16:1) (PSSA161), EC 2.7.8.8
   CDP-1,2-dihexadec-9-enoylglycerol + L-serine → CMP + H+ + phosphatidylserine (dihexadec-9-enoyl, n-C16:1)  (cytosol)
   Genes: ERR1203948.contigs.RAST.CDS.1445
   MetaNetX MNXR69816

62. Phosphatidylserine decarboxylase (n-C16:1) (PSD161), EC 4.1.1.65
   H+ + phosphatidylserine (dihexadec-9-enoyl, n-C16:1) → CO2 + phosphatidylethanolamine (dihexadec-9enoyl, n-C16:1)  (cytosol)
   Genes: ERR1203948.contigs.RAST.CDS.1444
   MetaNetX MNXR84036

63. Lysophospholipase L1 (2-acylglycerophosphotidate, n-C16:1) (LPLIPAL1A161), EC 3.1.1.5
   1-hexadec-9-enoyl-sn-glycerol 3-phosphate + H2O → Glycerol 3-phosphate + H+ + Hexadecenoate (n-C16:1)  (cytosol)
   Genes: ERR1203948.contigs.RAST.CDS.850
   MetaNetX MNXR80380

64. glycerol-3-phosphate acyltransferase (C18:0) (G3PAT180), EC 2.3.1.15
   Glycerol 3-phosphate + Octadecanoyl-ACP (n-C18:0ACP) → 1-octadecanoyl-sn-glycerol 3-phosphate + acyl carrier protein  (cytosol)
   Genes: ERR1203948.contigs.RAST.CDS.2050 and ERR1203948.contigs.RAST.CDS.779
   MetaNetX MNXR82926

65. stearoyl-1-acylglycerol-3-phosphate O-acyltransferase (ACOAAGPAT180), EC 2.3.1.51
   1-octadecanoyl-sn-glycerol 3-phosphate + Stearoyl-CoA (n-C18:0CoA) → CoA + 1,2-dioctadecanoyl-sn-glycerol 3-phosphate  (cytosol)
   Genes: ERR1203948.contigs.RAST.CDS.950 or ERR1203948.contigs.RAST.CDS.130
   MetaNetX MNXR94334

66. CDP-diacylglycerol synthetase (n-C18:0) (DASYN180), EC 2.7.7.41
   CTP + H+ + 1,2-dioctadecanoyl-sn-glycerol 3-phosphate → CDP-1,2-dioctadecanoylglycerol + Diphosphate  (cytosol)
   Genes: ERR1203948.contigs.RAST.CDS.2202
   MetaNetX MNXR82154

67. Phosphatidylglycerol synthase (n-C18:0) (PGSA180), EC 2.7.8.5
   CDP-1,2-dioctadecanoylglycerol + Glycerol 3-phosphate → CMP + H+ + Phosphatidylglycerophosphate (dioctadecanoyl, n-C18:0)  (cytosol)
   Genes: ERR1203948.contigs.RAST.CDS.422 or ERR1203948.contigs.RAST.CDS.1923 or ERR1203948.contigs.RAST.CDS.728
   MetaNetX MNXR69698

68. phosphatidylglycerol phosphate phosphatase (n-C18:0) (PGPP180), EC 3.1.3.27
   H2O + Phosphatidylglycerophosphate (dioctadecanoyl, n-C18:0) → Phosphatidylglycerol (dioctadecanoyl, n-C18:0) + phosphate  (cytosol)
   Genes: ERR1203948.contigs.RAST.CDS.1101
   MetaNetX MNXR69686

69. Phosphatidylserine syntase (n-C18:0) (PSSA180), EC 2.7.8.8
   CDP-1,2-dioctadecanoylglycerol + L-serine → CMP + H+ + phosphatidylserine (dioctadecanoyl, n-C18:0)  (cytosol)
   Genes: ERR1203948.contigs.RAST.CDS.1445
   MetaNetX MNXR69817

70. Phosphatidylserine decarboxylase (n-C18:0) (PSD180), EC 4.1.1.65
   H+ + phosphatidylserine (dioctadecanoyl, n-C18:0) → CO2 + phosphatidylethanolamine (dioctadecanoyl, n-C18:0)  (cytosol)
   Genes: ERR1203948.contigs.RAST.CDS.1444
   MetaNetX MNXR69806

71. 1-octadecanoyl-sn-glycerol 3-phosphate O-acyltransferase (n-C18:0) (AGPAT180), EC 2.3.1.51
   1-octadecanoyl-sn-glycerol 3-phosphate + Octadecanoyl-ACP (n-C18:0ACP) → acyl carrier protein + 1,2-dioctadecanoyl-sn-glycerol 3-phosphate  (cytosol)
   Genes: ERR1203948.contigs.RAST.CDS.950 or ERR1203948.contigs.RAST.CDS.130
   MetaNetX MNXR81586

72. Lysophospholipase L1 (2-acylglycerophosphotidate, n-C18:0) (LPLIPAL1A180), EC 3.1.1.5
   1-octadecanoyl-sn-glycerol 3-phosphate + H2O → Glycerol 3-phosphate + H+ + octadecanoate (n-C18:0)  (cytosol)
   Genes: ERR1203948.contigs.RAST.CDS.850
   MetaNetX MNXR69336

73. glycerol-3-phosphate acyltransferase (C18:1) (G3PAT181), EC 2.3.1.15
   Glycerol 3-phosphate + cis-octadec-11-enoyl-[acyl-carrier protein] (n-C18:1) → 1-octadec-11-enoyl-sn-glycerol 3-phosphate + acyl carrier protein  (cytosol)
   Genes: ERR1203948.contigs.RAST.CDS.779 and ERR1203948.contigs.RAST.CDS.2050
   MetaNetX MNXR82928

74. 1-octadec-7-enoyl-sn-glycerol 3-phosphate O-acyltransferase (n-C18:1) (AGPAT181), EC 2.3.1.51
   1-octadec-11-enoyl-sn-glycerol 3-phosphate + cis-octadec-11-enoyl-[acyl-carrier protein] (n-C18:1) → acyl carrier protein + 1,2-dioctadec-11-enoyl-sn-glycerol 3-phosphate  (cytosol)
   Genes: ERR1203948.contigs.RAST.CDS.950 or ERR1203948.contigs.RAST.CDS.130
   MetaNetX MNXR81588

75. CDP-diacylglycerol synthetase (n-C18:1) (DASYN181), EC 2.7.7.41
   CTP + H+ + 1,2-dioctadec-11-enoyl-sn-glycerol 3-phosphate → CDP-1,2-dioctadec-11-enoylglycerol + Diphosphate  (cytosol)
   Genes: ERR1203948.contigs.RAST.CDS.2202
   MetaNetX MNXR68654

76. Phosphatidylglycerol synthase (n-C18:1) (PGSA181), EC 2.7.8.5
   CDP-1,2-dioctadec-11-enoylglycerol + Glycerol 3-phosphate → CMP + H+ + Phosphatidylglycerophosphate (dioctadec-11-enoyl, n-C18:1)  (cytosol)
   Genes: ERR1203948.contigs.RAST.CDS.422 or ERR1203948.contigs.RAST.CDS.1923 or ERR1203948.contigs.RAST.CDS.728
   MetaNetX MNXR69699

77. phosphatidylglycerol phosphate phosphatase (n-C18:1) (PGPP181), EC 3.1.3.27
   H2O + Phosphatidylglycerophosphate (dioctadec-11-enoyl, n-C18:1) → Phosphatidylglycerol (dioctadec-11-enoyl, n-C18:1) + phosphate  (cytosol)
   Genes: ERR1203948.contigs.RAST.CDS.1101
   MetaNetX MNXR69687

78. Phosphatidylserine syntase (n-C18:1) (PSSA181), EC 2.7.8.8
   CDP-1,2-dioctadec-11-enoylglycerol + L-serine → CMP + H+ + phosphatidylserine (dioctadec-11-enoyl, n-C18:1)  (cytosol)
   Genes: ERR1203948.contigs.RAST.CDS.1445
   MetaNetX MNXR69818

79. Phosphatidylserine decarboxylase (n-C18:1) (PSD181), EC 4.1.1.65
   H+ + phosphatidylserine (dioctadec-11-enoyl, n-C18:1) → CO2 + phosphatidylethanolamine (dioctadec-11-enoyl, n-C18:1)  (cytosol)
   Genes: ERR1203948.contigs.RAST.CDS.1444
   MetaNetX MNXR69807

80. Lysophospholipase L1 (2-acylglycerophosphotidate, n-C18:1) (LPLIPAL1A181), EC 3.1.1.5
   1-octadec-11-enoyl-sn-glycerol 3-phosphate + H2O → Glycerol 3-phosphate + H+ + octadecenoate (n-C18:1)  (cytosol)
   Genes: ERR1203948.contigs.RAST.CDS.850
   MetaNetX MNXR69337

81. anteisopentadecanoyl-glycerol-3-phosphate O-acyltransferase (G3PATAI15), EC 2.3.1.15
   fa4coa,Anteiso-C15:0 CoA Anteisopentadecanoyl-CoA + Glycerol 3-phosphate + H+ → 1-anteisopentadecanoyl-sn-glycerol 3-phosphate (12-methyl-tetradecanoyl, anteiso-C15) + CoA  (cytosol)
   Genes: ERR1203948.contigs.RAST.CDS.779 and ERR1203948.contigs.RAST.CDS.2050
   MetaNetX MNXR28666

82. anteisopentadecanoyl-1-acylglycerol-3-phosphate O-acyltransferase (ACOAAGPATAI15), EC 2.3.1.51
   1-anteisopentadecanoyl-sn-glycerol 3-phosphate (12-methyl-tetradecanoyl, anteiso-C15) + fa4coa,Anteiso-C15:0 CoA Anteisopentadecanoyl-CoA → CoA + H+ + 1,2-dianteisopentadecanoyl-sn-glycerol 3-phosphate (12-methyl-tetradecanoyl, anteiso-C15)  (cytosol)
   Genes: ERR1203948.contigs.RAST.CDS.950 or ERR1203948.contigs.RAST.CDS.130
   MetaNetX MNXR28675

83. anteisopentadecanoyl-phosphatidate cytidylyltransferase (DASYNAI15), EC 2.7.7.41
   CTP + H+ + 1,2-dianteisopentadecanoyl-sn-glycerol 3-phosphate (12-methyl-tetradecanoyl, anteiso-C15) → CDP-1,2-dianteisopentadecanoylglycerol (12-methyl-tetradecanoyl, anteiso-C15) + Diphosphate  (cytosol)
   Genes: ERR1203948.contigs.RAST.CDS.2202
   MetaNetX MNXR80505

84. anteisopentadecanoyl-CDPdiacylglycerolsn-glycerol-3-phosphate 3-phosphatidyltransferase (PGSAAI15), EC 2.7.8.5
   CDP-1,2-dianteisopentadecanoylglycerol (12-methyl-tetradecanoyl, anteiso-C15) + Glycerol 3-phosphate → CMP + H+ + Phosphatidylglycerophosphate (12-methyl-tetradecanoyl, anteiso-C15)  (cytosol)
   Genes: ERR1203948.contigs.RAST.CDS.728 or ERR1203948.contigs.RAST.CDS.422 or ERR1203948.contigs.RAST.CDS.1923
   MetaNetX MNXR28720

85. anteisopentadecanoyl-Phosphatidylglycerophosphate phosphohydrolase (PGPPAI15), EC 3.1.3.27
   H2O + Phosphatidylglycerophosphate (12-methyl-tetradecanoyl, anteiso-C15) → Phosphatidylglycerol (12-methyl-tetradecanoyl, anteiso-C15) + phosphate  (cytosol)
   Genes: ERR1203948.contigs.RAST.CDS.1101
   MetaNetX MNXR28726

86. anteisopentadecanoyl-CDPdiacylglycerol-serine O-phosphatidyltransferase (PSSAAI15), EC 2.7.8.8
   CDP-1,2-dianteisopentadecanoylglycerol (12-methyl-tetradecanoyl, anteiso-C15) + L-serine → CMP + H+ + Phosphatidylserine (12-methyl-tetradecanoyl, anteiso-C15)  (cytosol)
   Genes: ERR1203948.contigs.RAST.CDS.1445
   MetaNetX MNXR28687

87. anteisopentadecanoyl-phosphatidylserine decarboxylase (PSDAI15), EC 4.1.1.65
   H+ + Phosphatidylserine (12-methyl-tetradecanoyl, anteiso-C15) → CO2 + Phosphatidylethanolamine (12-methyl-tetradecanoyl, anteiso-C15)  (cytosol)
   Genes: ERR1203948.contigs.RAST.CDS.1444
   MetaNetX MNXR28693

88. anteisoheptadecanoyl-glycerol-3-phosphate O-acyltransferase (G3PATAI17), EC 2.3.1.15
   fa12coa,Anteiso-C17:0 CoA Anteisoheptadecanoyl-CoA + Glycerol 3-phosphate → 1-anteisoheptadecanoyl-sn-glycerol 3-phosphate (14-methyl-hexadecanoyl, anteiso-C17) + CoA  (cytosol)
   Genes: ERR1203948.contigs.RAST.CDS.779 and ERR1203948.contigs.RAST.CDS.2050
   MetaNetX MNXR28663

89. anteisoheptadecanoyl-1-acylglycerol-3-phosphate O-acyltransferase (ACOAAGPATAI17), EC 2.3.1.51
   1-anteisoheptadecanoyl-sn-glycerol 3-phosphate (14-methyl-hexadecanoyl, anteiso-C17) + fa12coa,Anteiso-C17:0 CoA Anteisoheptadecanoyl-CoA → CoA + 1,2-dianteisoheptadecanoyl-sn-glycerol 3-phosphate (14-methyl-hexadecanoyl, anteiso-C17)  (cytosol)
   Genes: ERR1203948.contigs.RAST.CDS.130 or ERR1203948.contigs.RAST.CDS.950
   MetaNetX MNXR28671

90. anteisoheptadecanoyl-phosphatidate cytidylyltransferase (DASYNAI17), EC 2.7.7.41
   CTP + H+ + 1,2-dianteisoheptadecanoyl-sn-glycerol 3-phosphate (14-methyl-hexadecanoyl, anteiso-C17) → CDP-1,2-dianteisoheptadecanoylglycerol (14-methyl-hexadecanoyl, anteiso-C17) + Diphosphate  (cytosol)
   Genes: ERR1203948.contigs.RAST.CDS.2202
   MetaNetX MNXR80502